A KEGG organism pathway
Organism: Haloarcula sp. CBA1115 (Prokaryotes > Archaea > Methanobacteriota > Haloarcula)
Genes are placed on KEGG's reference pathway by orthology. The organism may not use every step.

## Reaction sequence 1
1) IMP => N6-(1,2-Dicarboxyethyl)-AMP. GTP + IMP + L-Aspartate <=> GDP + Orthophosphate + N6-(1,2-Dicarboxyethyl)-AMP (R01135, EC 6.3.4.4). Catalysed by adenylosuccinate synthase: SG26_01910.
2) N6-(1,2-Dicarboxyethyl)-AMP => AMP. N6-(1,2-Dicarboxyethyl)-AMP <=> Fumarate + AMP (R01083, EC 4.3.2.2). Catalysed by adenylosuccinate lyase: SG26_12530.
3) AMP <=> ADP. ATP + AMP <=> 2 ADP (R00127, EC 2.7.4.3). Catalysed by adenylate kinase: SG26_10795; adenylate kinase: SG26_13360.
4) ADP <=> ATP. ATP + NDP <=> ADP + Nucleoside triphosphate (R00331, EC 2.7.4.6). Catalysed by nucleoside-diphosphate kinase: SG26_12150.

## Reaction sequence 2 (genes listed for only part of it)
1) 5-Phospho-alpha-D-ribose 1-diphosphate + L-Glutamine => 5-Phosphoribosylamine. 5-Phosphoribosylamine + Diphosphate + L-Glutamate <=> L-Glutamine + 5-Phospho-alpha-D-ribose 1-diphosphate + H2O (R01072, EC 2.4.2.14). Catalysed by amidophosphoribosyltransferase: SG26_15210.
2) 5-Phosphoribosylamine => 5'-Phosphoribosylglycinamide. ATP + 5-Phosphoribosylamine + Glycine <=> ADP + Orthophosphate + 5'-Phosphoribosylglycinamide (R04144, EC 6.3.4.13). Catalysed by phosphoribosylamine---glycine ligase: SG26_13055, SG26_16495.
3) 5'-Phosphoribosylglycinamide => 5'-Phosphoribosyl-N-formylglycinamide. 10-Formyltetrahydrofolate + 5'-Phosphoribosylglycinamide <=> Tetrahydrofolate + 5'-Phosphoribosyl-N-formylglycinamide (R04325, EC 2.1.2.2). Catalysed by phosphoribosylglycinamide/phosphoribosylaminoimidazolecarboxamide formyltransferase: SG26_12515.
4) 5'-Phosphoribosyl-N-formylglycinamide => 2-(Formamido)-N1-(5'-phosphoribosyl)acetamidine. ATP + 5'-Phosphoribosyl-N-formylglycinamide + L-Glutamine + H2O <=> ADP + Orthophosphate + 2-(Formamido)-N1-(5'-phosphoribosyl)acetamidine + L-Glutamate (R04463, EC 6.3.5.3). Catalysed by phosphoribosylformylglycinamidine synthase subunit PurS: SG26_10455; phosphoribosylformylglycinamidine synthase subunit PurQ / glutaminase: SG26_10450; phosphoribosylformylglycinamidine synthase subunit PurL: SG26_02330.
5) 2-(Formamido)-N1-(5'-phosphoribosyl)acetamidine => Aminoimidazole ribotide. Reaction R04208. No gene is listed for this step.
6) Aminoimidazole ribotide => 5-Carboxyamino-1-(5-phospho-D-ribosyl)imidazole. ATP + Aminoimidazole ribotide + HCO3- <=> ADP + Orthophosphate + 5-Carboxyamino-1-(5-phospho-D-ribosyl)imidazole (R07404, EC 6.3.4.18). Catalysed by 5-(carboxyamino)imidazole ribonucleotide synthase: SG26_02555.
7) 5-Carboxyamino-1-(5-phospho-D-ribosyl)imidazole <=> 1-(5-Phospho-D-ribosyl)-5-amino-4-imidazolecarboxylate (R07405, EC 5.4.99.18). Catalysed by 5-(carboxyamino)imidazole ribonucleotide mutase: SG26_02615.
8) 1-(5-Phospho-D-ribosyl)-5-amino-4-imidazolecarboxylate <=> 1-(5'-Phosphoribosyl)-5-amino-4-(N-succinocarboxamide)-imidazole. ATP + 1-(5-Phospho-D-ribosyl)-5-amino-4-imidazolecarboxylate + L-Aspartate <=> ADP + Orthophosphate + 1-(5'-Phosphoribosyl)-5-amino-4-(N-succinocarboxamide)-imidazole (R04591, EC 6.3.2.6). Catalysed by phosphoribosylaminoimidazole-succinocarboxamide synthase: SG26_10470.
9) 1-(5'-Phosphoribosyl)-5-amino-4-(N-succinocarboxamide)-imidazole <=> 1-(5'-Phosphoribosyl)-5-amino-4-imidazolecarboxamide. 1-(5'-Phosphoribosyl)-5-amino-4-(N-succinocarboxamide)-imidazole <=> Fumarate + 1-(5'-Phosphoribosyl)-5-amino-4-imidazolecarboxamide (R04559, EC 4.3.2.2). Catalysed by adenylosuccinate lyase: SG26_12530.
10) 1-(5'-Phosphoribosyl)-5-amino-4-imidazolecarboxamide => 1-(5'-Phosphoribosyl)-5-formamido-4-imidazolecarboxamide. 10-Formyltetrahydrofolate + 1-(5'-Phosphoribosyl)-5-amino-4-imidazolecarboxamide <=> Tetrahydrofolate + 1-(5'-Phosphoribosyl)-5-formamido-4-imidazolecarboxamide (R04560, EC 2.1.2.3). Catalysed by phosphoribosylglycinamide/phosphoribosylaminoimidazolecarboxamide formyltransferase: SG26_12515.
11) 1-(5'-Phosphoribosyl)-5-formamido-4-imidazolecarboxamide <=> IMP. IMP + H2O <=> 1-(5'-Phosphoribosyl)-5-formamido-4-imidazolecarboxamide (R01127, EC 3.5.4.10). Catalysed by IMP cyclohydrolase: SG26_07715.

## Reaction sequence 3 (genes listed for only part of it)
1) IMP => Xanthosine 5'-phosphate. IMP + NAD+ + H2O <=> Xanthosine 5'-phosphate + NADH + H+ (R01130, EC 1.1.1.205). Catalysed by IMP dehydrogenase: SG26_17880, SG26_14980.
2) Xanthosine 5'-phosphate => GMP. ATP + Xanthosine 5'-phosphate + Ammonia <=> AMP + Diphosphate + GMP (R01230, EC 6.3.5.2). Catalysed by GMP synthase (glutamine-hydrolysing): SG26_03725, SG26_11335, SG26_08870. Alternatively: ATP + Xanthosine 5'-phosphate + L-Glutamine + H2O <=> AMP + Diphosphate + GMP + L-Glutamate (R01231, EC 6.3.5.2). Catalysed by GMP synthase (glutamine-hydrolysing): SG26_03725, SG26_11335, SG26_08870.
3) GMP <=> GDP. Reaction R00332. No gene is listed for this step.
4) GDP <=> GTP. ATP + GDP <=> ADP + GTP (R00330, EC 2.7.4.6). Catalysed by nucleoside-diphosphate kinase: SG26_12150.

## Reaction sequence 4
1) ADP => dADP. dADP + Thioredoxin disulfide + H2O <=> Thioredoxin + ADP (R02017, EC 1.17.4.1). Catalysed by ribonucleoside-diphosphate reductase alpha chain: SG26_03400.
2) dADP <=> dATP. ATP + dADP <=> ADP + dATP (R01137, EC 2.7.4.6). Catalysed by nucleoside-diphosphate kinase: SG26_12150.
3) New starting compound: GDP => dGDP. dGDP + Thioredoxin disulfide + H2O <=> GDP + Thioredoxin (R02019, EC 1.17.4.1). Catalysed by ribonucleoside-diphosphate reductase alpha chain: SG26_03400.
4) dGDP <=> dGTP. ATP + dGDP <=> ADP + dGTP (R01857, EC 2.7.4.6). Catalysed by nucleoside-diphosphate kinase: SG26_12150.
5) New starting compound: CDP => dCDP. dCDP + Thioredoxin disulfide + H2O <=> Thioredoxin + CDP (R02024, EC 1.17.4.1). Catalysed by ribonucleoside-diphosphate reductase alpha chain: SG26_03400.
6) dCDP => dCTP. ATP + dCDP <=> ADP + dCTP (R02326, EC 2.7.4.6). Catalysed by nucleoside-diphosphate kinase: SG26_12150.
7) New starting compound: UDP => dUDP. dUDP + Thioredoxin disulfide + H2O <=> Thioredoxin + UDP (R02018, EC 1.17.4.1). Catalysed by ribonucleoside-diphosphate reductase alpha chain: SG26_03400.
8) dUDP => dUTP. ATP + dUDP <=> ADP + dUTP (R02331, EC 2.7.4.6). Catalysed by nucleoside-diphosphate kinase: SG26_12150.

## Further reactions
  IMP => Inosine. IMP + H2O <=> Inosine + Orthophosphate (R01126, EC 3.1.3.5). Catalysed by 5'-nucleotidase: SG26_12935; 5'/3'-nucleotidase: SG26_13440; 5'-nucleotidase / UDP-sugar diphosphatase: SG26_09345.
  AMP => Adenosine. AMP + H2O <=> Adenosine + Orthophosphate (R00183, EC 3.1.3.5). Catalysed by 5'-nucleotidase: SG26_12935; 5'/3'-nucleotidase: SG26_13440; 5'-nucleotidase / UDP-sugar diphosphatase: SG26_09345.
  GMP => Guanosine. GMP + H2O <=> Guanosine + Orthophosphate (R01227, EC 3.1.3.5). Catalysed by 5'-nucleotidase: SG26_12935; 5'/3'-nucleotidase: SG26_13440; 5'-nucleotidase / UDP-sugar diphosphatase: SG26_09345.
  Guanosine <=> Guanine. Guanosine + Orthophosphate <=> Guanine + alpha-D-Ribose 1-phosphate (R02147, EC 2.4.2.15). Catalysed by guanosine phosphorylase: SG26_11170.
  D-Ribose 5-phosphate => 5-Phospho-alpha-D-ribose 1-diphosphate. ATP + D-Ribose 5-phosphate <=> AMP + 5-Phospho-alpha-D-ribose 1-diphosphate (R01049, EC 2.7.6.1). Catalysed by ribose-phosphate pyrophosphokinase: SG26_07615.
  1-(5'-Phosphoribosyl)-5-amino-4-imidazolecarboxamide <=> 5-Amino-4-imidazolecarboxyamide. 1-(5'-Phosphoribosyl)-5-amino-4-imidazolecarboxamide + Diphosphate <=> 5-Amino-4-imidazolecarboxyamide + 5-Phospho-alpha-D-ribose 1-diphosphate (R04378, EC 2.4.2.7). Catalysed by adenine phosphoribosyltransferase: SG26_04615, SG26_11550.
  dAMP <=> dADP. ATP + dAMP <=> ADP + dADP (R01547, EC 2.7.4.3). Catalysed by adenylate kinase: SG26_10795; adenylate kinase: SG26_13360.
  dAMP <=> Deoxyadenosine. dAMP + H2O <=> Deoxyadenosine + Orthophosphate (R02088, EC 3.1.3.5). Catalysed by 5'-nucleotidase: SG26_12935; 5'/3'-nucleotidase: SG26_13440; 5'-nucleotidase / UDP-sugar diphosphatase: SG26_09345.
  AMP <=> Adenine. AMP + Diphosphate <=> Adenine + 5-Phospho-alpha-D-ribose 1-diphosphate (R00190, EC 2.4.2.7). Catalysed by adenine phosphoribosyltransferase: SG26_04615, SG26_11550.
  Xanthosine 5'-phosphate => Xanthosine. Xanthosine 5'-phosphate + H2O <=> Xanthosine + Orthophosphate (R02719, EC 3.1.3.5). Catalysed by 5'-nucleotidase: SG26_12935; 5'/3'-nucleotidase: SG26_13440; 5'-nucleotidase / UDP-sugar diphosphatase: SG26_09345.
  Urea => HCO3- + Ammonia. Urea + 2 H2O <=> HCO3- + 2 Ammonia (R13420, EC 3.5.1.5). Catalysed by urease subunit alpha: ureC (SG26_17675); urease subunit gamma: ureA (SG26_17680).
  ADP => P1,P4-Bis(5'-adenosyl)tetraphosphate. ADP + ATP <=> Orthophosphate + P1,P4-Bis(5'-adenosyl)tetraphosphate (R00126, EC 2.7.7.53). Catalysed by ATP adenylyltransferase: SG26_11120.
  ATP => 3',5'-Cyclic AMP. ATP <=> 3',5'-Cyclic AMP + Diphosphate (R00089, EC 4.6.1.1). Catalysed by adenylate cyclase, class 2: SG26_17030.
  dGTP => dGMP. dGTP + H2O <=> dGMP + Diphosphate (R01855, EC 3.6.1.-). Catalysed by XTP/dITP diphosphohydrolase: SG26_06990.
  dGMP <=> Deoxyguanosine. dGMP + H2O <=> Deoxyguanosine + Orthophosphate (R01968, EC 3.1.3.5). Catalysed by 5'-nucleotidase: SG26_12935; 5'/3'-nucleotidase: SG26_13440; 5'-nucleotidase / UDP-sugar diphosphatase: SG26_09345.
  N6-Succino-2-amino-2'-deoxyadenylate => dZMP. N6-Succino-2-amino-2'-deoxyadenylate <=> dZMP + Fumarate (R12851, EC 4.3.2.2). Catalysed by adenylosuccinate lyase: SG26_12530.
  dZDP => dZTP. dZDP + ATP <=> dZTP + ADP (R12853, EC 2.7.4.6). Catalysed by nucleoside-diphosphate kinase: SG26_12150.
  GTP => 3',5'-Cyclic GMP. GTP <=> 3',5'-Cyclic GMP + Diphosphate (R00434, EC 4.6.1.1). Catalysed by adenylate cyclase, class 2: SG26_17030.
  IDP <=> ITP. ATP + IDP <=> ADP + ITP (R00722, EC 2.7.4.6). Catalysed by nucleoside-diphosphate kinase: SG26_12150.
  ITP => IMP. ITP + H2O <=> IMP + Diphosphate (R00720, EC 3.6.1.66). Catalysed by XTP/dITP diphosphohydrolase: SG26_06990.
  ADP-ribose => D-Ribose 5-phosphate. ADP-ribose + H2O <=> AMP + D-Ribose 5-phosphate (R01054, EC 3.6.1.13, 3.6.1.-). Catalysed by ADP-ribose diphosphatase: SG26_05685, SG26_10385.
  alpha-D-Ribose 1-phosphate <=> D-Ribose 5-phosphate (R01057, EC 5.4.2.2, 5.4.2.7). Catalysed by phosphomannomutase / phosphoglucomutase: SG26_07125; phosphopentomutase: SG26_13735.
  XTP => Xanthosine 5'-phosphate. XTP + H2O <=> Xanthosine 5'-phosphate + Diphosphate (R02720, EC 3.6.1.66). Catalysed by XTP/dITP diphosphohydrolase: SG26_06990.
  dIDP <=> dITP. ATP + dIDP <=> ADP + dITP (R03530, EC 2.7.4.6). Catalysed by nucleoside-diphosphate kinase: SG26_12150.
  dITP => 2'-Deoxyinosine 5'-phosphate. dITP + H2O <=> 2'-Deoxyinosine 5'-phosphate + Diphosphate (R03531, EC 3.6.1.66). Catalysed by XTP/dITP diphosphohydrolase: SG26_06990.
  3'-AMP => Adenosine. 3'-AMP + H2O <=> Adenosine + Orthophosphate (R01562, EC 3.1.3.6). Catalysed by 5'/3'-nucleotidase: SG26_13440.
  Guanosine 3'-phosphate => Guanosine. Guanosine 3'-phosphate + H2O <=> Guanosine + Orthophosphate (R02148, EC 3.1.3.6). Catalysed by 5'/3'-nucleotidase: SG26_13440.
  Adenylyl sulfate => P1,P4-Bis(5'-adenosyl)tetraphosphate. Adenylyl sulfate + ATP <=> Sulfate + P1,P4-Bis(5'-adenosyl)tetraphosphate (R01618, EC 2.7.7.53). Catalysed by ATP adenylyltransferase: SG26_11120.

## Compounds on the reference map, across all species
ATP; ADP; CO2; Ammonia; AMP; GDP; Glycine; DNA; GTP; RNA; Glyoxylate; 3'-Phosphoadenylyl sulfate; Adenosine 3',5'-bisphosphate; Sulfate; L-Glutamine; ITP; Urea; IDP; D-Ribose 5-phosphate; 5-Phospho-alpha-D-ribose 1-diphosphate; IMP; dATP; GMP; Adenine; Carbamoyl phosphate; dADP; Oxalate; Adenosine; Adenylyl sulfate; Guanine; Hypoxanthine; dGTP; HCO3-; Inosine; ADP-ribose; Deoxyguanosine; dAMP; dGDP; dGMP; Urate; Xanthine; Guanosine; Allantoate; Deoxyadenosine; 3',5'-Cyclic AMP; (S)-Ureidoglycolate; alpha-D-Ribose 1-phosphate; Xanthosine 5'-phosphate; XTP; Oxalureate; 3',5'-Cyclic GMP; Guanosine 3',5'-bis(diphosphate); P1,P4-Bis(5'-adenosyl)tetraphosphate; P1,P4-Bis(5'-guanosyl) tetraphosphate; dIDP; dITP; 3'-AMP; Oxamate; Xanthosine; (S)-Ureidoglycine; (R)(-)-Allantoin; (S)-Allantoin; 2',3'-Cyclic AMP; N-Formiminoglycine; 5-Phosphoribosylamine; Aminoimidazole ribotide; Adenosine tetraphosphate; Inosine 5'-tetraphosphate; N6-(1,2-Dicarboxyethyl)-AMP; 5'-Phosphoribosylglycinamide; 5-Amino-4-imidazolecarboxyamide; 5'-Phosphoribosyl-N-formylglycinamide; P1,P4-Bis(5'-xanthosyl) tetraphosphate; Guanosine 3'-diphosphate 5'-triphosphate; 2-(Formamido)-N1-(5'-phosphoribosyl)acetamidine; 1-(5'-Phosphoribosyl)-5-amino-4-imidazolecarboxamide; 1-(5'-Phosphoribosyl)-5-formamido-4-imidazolecarboxamide; 1-(5-Phospho-D-ribosyl)-5-amino-4-imidazolecarboxylate; 1-(5'-Phosphoribosyl)-5-amino-4-(N-succinocarboxamide)-imidazole; 5-Aminoimidazole; Deoxyinosine; Urate-3-ribonucleoside; 5-Ureido-4-imidazole carboxylate; 5-Amino-4-imidazole carboxylate; Acetyl adenylate; Guanosine 3'-phosphate; 2',3'-Cyclic GMP; Imidazolone; 2'-Deoxyinosine 5'-phosphate; P1,P3-Bis(5'-adenosyl) triphosphate; 5'-Benzoylphosphoadenosine; 5'-Butyrylphosphoinosine; 5-Hydroxyisourate; 5-Hydroxy-2-oxo-4-ureido-2,5-dihydro-1H-imidazole-5-carboxylate; 5-Carboxyamino-1-(5-phospho-D-ribosyl)imidazole; N6-Succino-2-amino-2'-deoxyadenylate; dZMP; dZDP; dZTP; 8-Hydroxyadenine; 2,8-Dihydroxyadenine

Name of this pathway: Purine metabolism - Haloarcula sp. CBA1115
KEGG pathway hab00230
Class: Metabolism > Nucleotide metabolism

## Modules complete in this genome
  Adenine ribonucleotide biosynthesis, IMP => ADP,ATP (M00049)
  PRPP biosynthesis, ribose-5P => PRPP (M00005)

## Related pathways
  Pentose phosphate pathway; Arginine biosynthesis; Alanine, aspartate and glutamate metabolism; Glycine, serine and threonine metabolism; Histidine metabolism; Glyoxylate and dicarboxylate metabolism; Thiamine metabolism; Riboflavin metabolism; Folate biosynthesis
